GCA_002925905.1 (dienerlab/2026_strain_course): L-lysine degradation V
Organism: an organism or community that the file does not name
18 reactions and 13 genes.

- H2O + O2 + Glycine => NH3 + H2O2 + Glyoxalate in the cytosol. glycine:oxygen oxidoreductase (deaminating) (EC 1.4.3.3, 1.4.3.19), no gene assigned. KEGG R00366; MetaNetX MNXR100352.
- L-Lysine <=> D-Lysine in the cytosol. lysine racemase (EC 5.1.1.10, 5.1.1.5), encoded by PRDB01000015_1_111. KEGG R00460; MetaNetX MNXR101263.
- L-Glutamine <=> D-Glutamine in the cytosol. glutamine racemase (EC 5.1.1.10, 5.1.1.1), encoded by PRDB01000001_1_548 or PRDB01000002_1_322 or PRDB01000004_1_66 or PRDB01000006_1_88 or PRDB01000015_1_111. KEGG R00579; MetaNetX MNXR106589.
- L-Serine <=> D-Serine in the cytosol. serine racemase (EC 5.1.1.10, 5.1.1.1), encoded by PRDB01000001_1_548 or PRDB01000002_1_322 or PRDB01000004_1_66 or PRDB01000006_1_88 or PRDB01000015_1_111. KEGG R00589; MetaNetX MNXR104348.
- Ornithine <=> D-Ornithine in the cytosol. ornithine racemase (EC 5.1.1.10, 5.1.1.1), encoded by PRDB01000001_1_548 or PRDB01000002_1_322 or PRDB01000004_1_66 or PRDB01000006_1_88 or PRDB01000015_1_111. KEGG R00672; MetaNetX MNXR106636.
- H2O + O2 + D-Ornithine => NH3 + H2O2 + 2-Oxo-5-aminovalerate in the cytosol. D-Ornithine:oxygen oxidoreductase (deaminating) (EC 1.4.3.3, 1.4.3.19), no gene assigned. KEGG R02457; MetaNetX MNXR97759.
- L-Cysteine <=> D-Cysteine in the cytosol. 2-Amino-3-mercaptopropionic acid racemase (EC 5.1.1.10, 5.1.1.1), encoded by PRDB01000001_1_548 or PRDB01000002_1_322 or PRDB01000004_1_66 or PRDB01000006_1_88 or PRDB01000015_1_111. KEGG R00903; MetaNetX MNXR106740.
- O2 + D-Proline => H+ + H2O2 + 1-Pyrroline-2-carboxylate in the cytosol. D-Proline:oxygen oxidoreductase (deaminating) (EC 1.4.3.3, 1.4.3.19), no gene assigned. KEGG R02894; MetaNetX MNXR107807.
- H2O + O2 + D-Arginine => NH3 + H2O2 + 2-Oxo-5-guanidinopentanoate in the cytosol. D-Arginine:oxygen oxidoreductase (deaminating) (EC 1.4.3.3, 1.4.3.19), no gene assigned. KEGG R02923; MetaNetX MNXR97150.
- PPi + alpha-Aminoadipoyl-C6-AMP => ATP + L-2-Aminoadipate in the cytosol. L-2-Aminoadipate-6-semialdehyde:NAD(P)+ 6-oxidoreductase (EC 1.2.1.31), encoded by PRDB01000001_1_1227 or PRDB01000006_1_371 or PRDB01000008_1_163 or PRDB01000020_1_37. KEGG R03098; MetaNetX MNXR107947.
- 2-Oxoglutarate + L-2-Aminoadipate <=> L-Glutamate + 2-Oxoadipate in the cytosol. L-2-Aminoadipate:2-oxoglutarate aminotransferase (EC 2.6.1.39), encoded by PRDB01000002_1_479 or PRDB01000004_1_455 or PRDB01000004_1_58 or PRDB01000026_1_11. KEGG R01939; MetaNetX MNXR95160.
- H2O + NAD + 2-Aminoadipate 6-semialdehyde <=> 2 H+ + NADH + L-2-Aminoadipate in the cytosol. L-2-Aminoadipate-6-semialdehyde:NAD+ 6-oxidoreductase (EC 1.2.1.31), encoded by PRDB01000001_1_1227 or PRDB01000006_1_371 or PRDB01000008_1_163 or PRDB01000020_1_37. KEGG R03102; MetaNetX MNXR95158.
- H2O + NADP + 2-Aminoadipate 6-semialdehyde <=> 2 H+ + NADPH + L-2-Aminoadipate in the cytosol. L-2-Aminoadipate-6-semialdehyde:NADP+ 6-oxidoreductase (EC 1.2.1.31), encoded by PRDB01000001_1_1227 or PRDB01000006_1_371 or PRDB01000008_1_163 or PRDB01000020_1_37. KEGG R03103; MetaNetX MNXR107948.
- O2 + cis-4-Hydroxy-D-proline => H+ + H2O2 + 1-Pyrroline-4-hydroxy-2-carboxylate in the cytosol. cis-4-Hydroxy-D-proline:oxygen oxidoreductase (deaminating) (EC 1.4.3.3, 1.4.3.19), no gene assigned. KEGG R04221; MetaNetX MNXR108742.
- H2O + O2 + D-Alanine => NH3 + Pyruvate + H2O2 in the cytosol. D-alanine:oxygen oxidoreductase (deaminating) (EC 1.4.3.3, 1.4.3.19), no gene assigned. KEGG R05861; MetaNetX MNXR97134.
- H2O + O2 + Cephalosporin C => NH3 + H2O2 + 7-(5-Carboxyl-5-oxopentanyl)aminocephalosporinate in the cytosol. cephalosporin C:oxygen oxidoreductase (deaminating) (EC 1.4.3.3, 1.4.3.19), no gene assigned. KEGG R07400; MetaNetX MNXR111049.
- L-Amino acid <=> D-Amino acid in the cytosol. amino-acid racemase (EC 5.1.1.10, 5.1.1.1), encoded by PRDB01000001_1_548 or PRDB01000002_1_322 or PRDB01000004_1_66 or PRDB01000006_1_88 or PRDB01000015_1_111. KEGG R01265; MetaNetX MNXR106895.
- H2O + H+ + O2 + D-Amino acid => NH3 + H2O2 + 2-Oxo acid in the cytosol. D-Amino-acid:oxygen oxidoreductase (deaminating) (EC 1.4.3.3, 1.4.3.19), no gene assigned. KEGG R01340; MetaNetX MNXR106934.

Genes: PRDB01000015_1_111, PRDB01000001_1_548, PRDB01000002_1_322, PRDB01000004_1_66, PRDB01000006_1_88, PRDB01000002_1_479, PRDB01000004_1_455, PRDB01000004_1_58, PRDB01000026_1_11, PRDB01000001_1_1227, PRDB01000006_1_371, PRDB01000008_1_163, PRDB01000020_1_37